One subsystem of AGORA2 Bacillus cereus G9241, a genome-scale metabolic model of Bacillus cereus G9241, version 2.01: 15 reactions and 36 genes.

1. Alanine dehydrogenase (EC 1.4.1.1)
   L-alanine + H2O + NAD+ <=> H+ + NADH + Ammonium + Pyruvate  (cytosol)
   Genes: WP_001219405.1 or AQ16_RS17380 or WP_001219742.1 or AQ16_RS10000

2. ala-L[c]:3-oxopropanoate aminotransferase, EC 2.6.1.18
   2-methyl-3-oxopropanoate + L-alanine <=> (S)-3-aminoisobutyric acid + Pyruvate  (cytosol)
   Genes: WP_000312969.1 or WP_001972150.1

3. Alanine Racemase, EC 5.1.1.1
   L-alanine <=> D-alanine  (cytosol)
   Genes: (AQ16_RS11690 or WP_001974042.1 or AQ16_RS02640 or WP_000390607.1) or WP_001979215.1

4. D-alanine--D-alanine ligase (EC 6.3.2.4)
   2 D-alanine + ATP => ADP + D-Alanyl-D-alanine + H+ + phosphate  (cytosol)

5. D-Amino acid dehydrogenase, EC 1.4.99.1
   D-alanine + FAD + H2O => FADH2 + Ammonium + Pyruvate  (cytosol)
   Genes: AQ16_RS27185

6. D-Aspartate:2-oxoglutarate aminotransferase
   4-hydroxy-2-oxoglutarate(2-) + D-aspartate <=> erythro-4-hydroxy-L-glutamate(1-) + Oxaloacetate  (cytosol)
   Genes: WP_000312969.1 or WP_001972150.1

7. Aspartate Transaminase, EC 2.6.1.1
   2-Oxoglutarate + L-aspartate <=> L-glutamate + Oxaloacetate  (cytosol)
   Genes: WP_000761545.1 or AQ16_RS05105 or AQ16_RS22095 or AQ16_RS11415 or AQ16_RS25510 or AQ16_RS03040

8. D-Aspartate Oxidase
   D-aspartate + H2O + O2 => Hydrogen peroxide + Ammonium + Oxaloacetate  (cytosol)
   Genes: WP_001975701.1

9. N-Acetyl-L-Aspartate Amidohydrolase, EC 3.5.1.15
   N-acetyl-L-aspartate(2-) + H2O => Acetate + L-aspartate  (cytosol)
   Genes: AQ16_RS12980

10. Argininosuccinate Synthase, EC 6.3.4.5
   L-aspartate + ATP + L-citrulline => AMP + N(omega)-(L-Arginino)succinate + H+ + Diphosphate  (cytosol)
   Genes: AQ16_RS17350 or WP_001970907.1

11. Argininosuccinate Lyase, EC 4.3.2.1
   N(omega)-(L-Arginino)succinate <=> L-arginine + Fumarate  (cytosol)
   Genes: AQ16_RS23185 or AQ16_RS17355 or WP_002194720.1 or WP_001970903.1

12. asparagine synthetase, EC 6.3.1.1
   L-aspartate + ATP + Ammonium => AMP + L-asparagine + H+ + Diphosphate  (cytosol)
   Genes: AQ16_RS03990

13. L-Asparagine Amidohydrolase / Cyanoamino Acid Metabolism / Nitrogen Metabolism Ec:3.5.1.1 Ec:3.5.1.38
   L-asparagine + H2O => L-aspartate + Ammonium  (cytosol)
   Genes: WP_001981038.1 or AQ16_RS05355

14. L Aspartate ammonia ligase ADP forming, irreversible
   L-aspartate + ATP + Ammonium => ADP + L-asparagine + H+ + phosphate  (cytosol)
   Genes: WP_001980188.1

15. L-aspartase, EC 4.3.1.1
   L-aspartate => Fumarate + Ammonium  (cytosol)
   Genes: AQ16_RS25250 or WP_000224205.1 or AQ16_RS04030 or WP_033692137.1 or WP_002194378.1 or AQ16_RS09925

Subsystem: Alanine and aspartate metabolism